Pathway: Taurine and hypotaurine metabolism - Corynebacterium diphtheriae PW8
KEGG pathway cdw00430
Organism: Corynebacterium diphtheriae PW8 (Prokaryotes > Bacteria > Actinomycetota > Corynebacterium)
Derived from the reference map by orthology, which does not show that the pathway is active here.
Class: Metabolism > Metabolism of other amino acids

[Phosphate acetyltransferase-acetate kinase pathway, acetyl-CoA => acetate (module M00579, complete in this genome)]
1. Acetyl-CoA <=> Acetyl phosphate. Acetyl-CoA + Orthophosphate <=> CoA + Acetyl phosphate (R00230, EC 2.3.1.8). Catalysed by phosphate acetyltransferase: pta (CDPW8_2024).
2. Acetyl phosphate <=> Acetate. ATP + Acetate <=> ADP + Acetyl phosphate (R00315, EC 2.7.2.1). Catalysed by acetate kinase: ackA (CDPW8_2023).

[Modules complete in this genome]
* Phosphate acetyltransferase-acetate kinase pathway, acetyl-CoA => acetate (M00579)
